v4.1.2 (JBiaggi/GECKO): Reactions with no subsystem (part 9 of 14)
Organism: Yarrowia lipolytica
2514 reactions and 838 genes.

1247. L-lactate transport (y001206_EXP_4)
   0.114204 prot_Q6C7X3 [cytoplasm] + (S)-lactate [cytoplasm] -> (S)-lactate [mitochondrion]
   Genes: YALI0D24607g
   Evidence: PMID 17761666

1248. L-lactate transport (reversible) (y001206_REV_EXP_5)
   0.736373 prot_Q6C3Q6 [cytoplasm] + (S)-lactate [mitochondrion] -> (S)-lactate [cytoplasm]
   Genes: YALI0E32901g
   Evidence: PMID 17761666

1249. L-lactate transport (y001207_EXP_5)
   0.736373 prot_Q6C3Q6 [cytoplasm] + (S)-lactate [extracellular] + H+ [extracellular] -> (S)-lactate [cytoplasm] + H+ [cytoplasm]
   Genes: YALI0E32901g
   Evidence: PMID 10198029

1250. pyruvate transport (y001254_EXP_5)
   2.12261 prot_Q6C3Q6 [cytoplasm] + H+ [extracellular] + pyruvate [extracellular] -> H+ [cytoplasm] + pyruvate [cytoplasm]
   Genes: YALI0E32901g
   Note: Reaction included due to orthology with S. cerevisiae gene, added by getModelFromHomology

1251. pyruvate transport (reversible) (y001254_REV_EXP_1)
   0.42116 prot_Q6CBU1 [cytoplasm] + H+ [cytoplasm] + pyruvate [cytoplasm] -> H+ [extracellular] + pyruvate [extracellular]
   Genes: YALI0C15488g
   Note: Reaction included due to orthology with S. cerevisiae gene, added by getModelFromHomology

1252. pyruvate transport (y001254_EXP_1)
   0.42116 prot_Q6CBU1 [cytoplasm] + H+ [extracellular] + pyruvate [extracellular] -> H+ [cytoplasm] + pyruvate [cytoplasm]
   Genes: YALI0C15488g
   Note: Reaction included due to orthology with S. cerevisiae gene, added by getModelFromHomology

1253. pyruvate transport (reversible) (y001254_REV_EXP_2)
   1.53367 prot_Q6CB72 [cytoplasm] + H+ [cytoplasm] + pyruvate [cytoplasm] -> H+ [extracellular] + pyruvate [extracellular]
   Genes: YALI0C21406g
   Note: Reaction included due to orthology with S. cerevisiae gene, added by getModelFromHomology

1254. pyruvate transport (y001254_EXP_2)
   1.53367 prot_Q6CB72 [cytoplasm] + H+ [extracellular] + pyruvate [extracellular] -> H+ [cytoplasm] + pyruvate [cytoplasm]
   Genes: YALI0C21406g
   Note: Reaction included due to orthology with S. cerevisiae gene, added by getModelFromHomology

1255. pyruvate transport (reversible) (y001254_REV_EXP_3)
   0.0958296 prot_Q6C8F4 [cytoplasm] + H+ [cytoplasm] + pyruvate [cytoplasm] -> H+ [extracellular] + pyruvate [extracellular]
   Genes: YALI0D20108g
   Note: Reaction included due to orthology with S. cerevisiae gene, added by getModelFromHomology

1256. pyruvate transport (y001254_EXP_3)
   0.0958296 prot_Q6C8F4 [cytoplasm] + H+ [extracellular] + pyruvate [extracellular] -> H+ [cytoplasm] + pyruvate [cytoplasm]
   Genes: YALI0D20108g
   Note: Reaction included due to orthology with S. cerevisiae gene, added by getModelFromHomology

1257. pyruvate transport (reversible) (y001254_REV_EXP_4)
   0.108257 prot_Q6C7X3 [cytoplasm] + H+ [cytoplasm] + pyruvate [cytoplasm] -> H+ [extracellular] + pyruvate [extracellular]
   Genes: YALI0D24607g
   Note: Reaction included due to orthology with S. cerevisiae gene, added by getModelFromHomology

1258. pyruvate transport (y001254_EXP_4)
   0.108257 prot_Q6C7X3 [cytoplasm] + H+ [extracellular] + pyruvate [extracellular] -> H+ [cytoplasm] + pyruvate [cytoplasm]
   Genes: YALI0D24607g
   Note: Reaction included due to orthology with S. cerevisiae gene, added by getModelFromHomology

1259. pyruvate transport (reversible) (y001254_REV_EXP_5)
   2.12261 prot_Q6C3Q6 [cytoplasm] + H+ [cytoplasm] + pyruvate [cytoplasm] -> H+ [extracellular] + pyruvate [extracellular]
   Genes: YALI0E32901g
   Note: Reaction included due to orthology with S. cerevisiae gene, added by getModelFromHomology

1260. usage_prot_Q6C3R1
   prot_pool -> prot_Q6C3R1  (cytoplasm)
   Genes: YALI0E32791g

1261. usage_prot_Q6C3R2
   prot_pool -> prot_Q6C3R2  (cytoplasm)
   Genes: YALI0E32769g

1262. usage_prot_Q6C3S3
   prot_pool -> prot_Q6C3S3  (cytoplasm)
   Genes: YALI0E32527g

1263. usage_prot_Q6C3T1
   prot_pool -> prot_Q6C3T1  (cytoplasm)
   Genes: YALI0E32351g

1264. usage_prot_Q6C3U4
   prot_pool -> prot_Q6C3U4  (cytoplasm)
   Genes: YALI0E32065g

1265. usage_prot_Q6C3U6
   prot_pool -> prot_Q6C3U6  (cytoplasm)
   Genes: YALI0E32035g

1266. episteryl ester hydrolase (16:1), lipid particle (y003254_EXP_2), EC 3.1.1.13
   0.000278901 prot_Q6C3U6 [cytoplasm] + H2O [lipid particle] + episteryl palmitoleate [lipid particle] -> H+ [lipid particle] + palmitoleate [lipid particle] + episterol [lipid particle]
   Genes: YALI0E32035g
   Evidence: PMID 16835446
   Note: Reaction included due to orthology and bidirectional BLAST with S. cerevisiae gene, added by getModelFromHomology

1267. hexadecenoate (n-C16:1) transport, cytoplasm-lipid particle (reversible) (y003572_REV)
   palmitoleate [lipid particle] -> palmitoleate [cytoplasm]
   Note: Modeling reaction required for intercellular transport, gene unknown

1268. fatty acid transport (y001775)
   palmitoleate [cytoplasm] -> palmitoleate [peroxisome]
   Note: Modeling reaction required for intercellular transport, gene unknown

1269. fatty acid transport (reversible) (y001775_REV)
   palmitoleate [peroxisome] -> palmitoleate [cytoplasm]
   Note: Modeling reaction required for intercellular transport, gene unknown

1270. hexadecenoate (n-C16:1) transport (reversible) (y001836_REV)
   palmitoleate [cytoplasm] -> palmitoleate [extracellular]
   Note: Modeling reaction required for intercellular transport, gene unknown

1271. hexadecenoate (n-C16:1) transport (y001836)
   palmitoleate [extracellular] -> palmitoleate [cytoplasm]
   Note: Modeling reaction required for intercellular transport, gene unknown

1272. palmitoleate transport, cytoplasm-ER membrane (y003511)
   palmitoleate [cytoplasm] -> palmitoleate [endoplasmic reticulum membrane]
   Note: Modeling reaction required for intercellular transport, gene unknown

1273. palmitoleate transport, cytoplasm-ER membrane (reversible) (y003511_REV)
   palmitoleate [endoplasmic reticulum membrane] -> palmitoleate [cytoplasm]
   Note: Modeling reaction required for intercellular transport, gene unknown

1274. hexadecenoate (n-C16:1) transport, cytoplasm-lipid particle (y003572)
   palmitoleate [cytoplasm] -> palmitoleate [lipid particle]
   Note: Modeling reaction required for intercellular transport, gene unknown

1275. palmitoleate transport, cell envelope-cytoplasm (reversible) (y003609_REV)
   palmitoleate [cytoplasm] -> palmitoleate [cell envelope]
   Note: Modeling reaction required for intercellular transport, gene unknown

1276. palmitoleate transport, cell envelope-cytoplasm (y003609)
   palmitoleate [cell envelope] -> palmitoleate [cytoplasm]
   Note: Modeling reaction required for intercellular transport, gene unknown

1277. episteryl ester hydrolase (18:1), lipid particle (y003255_EXP_2), EC 3.1.1.13
   0.000278901 prot_Q6C3U6 [cytoplasm] + H2O [lipid particle] + episteryl oleate [lipid particle] -> H+ [lipid particle] + oleate [lipid particle] + episterol [lipid particle]
   Genes: YALI0E32035g
   Evidence: PMID 16835446
   Note: Reaction included due to orthology and bidirectional BLAST with S. cerevisiae gene, added by getModelFromHomology

1278. octadecenoate (n-C18:1) transport, cytoplasm-lipid particle (reversible) (y003574_REV)
   oleate [lipid particle] -> oleate [cytoplasm]
   Note: Modeling reaction required for intercellular transport, gene unknown

1279. octadecenoate (n-C18:1) transport (reversible) (y002192_REV)
   oleate [cytoplasm] -> oleate [extracellular]
   Note: Modeling reaction required for intercellular transport, gene unknown

1280. octadecenoate (n-C18:1) transport (y002192)
   oleate [extracellular] -> oleate [cytoplasm]
   Note: Modeling reaction required for intercellular transport, gene unknown

1281. octadecenoate (n-C18:1) transport, cytoplasm-peroxisome (y002231)
   oleate [cytoplasm] -> oleate [peroxisome]
   Note: Modeling reaction required for intercellular transport, gene unknown

1282. octadecenoate (n-C18:1) transport, cytoplasm-peroxisome (reversible) (y002231_REV)
   oleate [peroxisome] -> oleate [cytoplasm]
   Note: Modeling reaction required for intercellular transport, gene unknown

1283. oleate transport, cytoplasm-ER membrane (y003513)
   oleate [cytoplasm] -> oleate [endoplasmic reticulum membrane]
   Note: Modeling reaction required for intercellular transport, gene unknown

1284. oleate transport, cytoplasm-ER membrane (reversible) (y003513_REV)
   oleate [endoplasmic reticulum membrane] -> oleate [cytoplasm]
   Note: Modeling reaction required for intercellular transport, gene unknown

1285. octadecenoate (n-C18:1) transport, cytoplasm-lipid particle (y003574)
   oleate [cytoplasm] -> oleate [lipid particle]
   Note: Modeling reaction required for intercellular transport, gene unknown

1286. oleate transport, cell envelope-cytoplasm (reversible) (y003611_REV)
   oleate [cytoplasm] -> oleate [cell envelope]
   Note: Modeling reaction required for intercellular transport, gene unknown

1287. oleate transport, cell envelope-cytoplasm (y003611)
   oleate [cell envelope] -> oleate [cytoplasm]
   Note: Modeling reaction required for intercellular transport, gene unknown

1288. fecosteryl ester hydrolase (16:1), lipid particle (y003256_EXP_2), EC 3.1.1.13
   0.000278901 prot_Q6C3U6 [cytoplasm] + H2O [lipid particle] + fecosteryl palmitoleate [lipid particle] -> fecosterol [lipid particle] + H+ [lipid particle] + palmitoleate [lipid particle]
   Genes: YALI0E32035g
   Evidence: PMID 16835446
   Note: Reaction included due to orthology and bidirectional BLAST with S. cerevisiae gene, added by getModelFromHomology

1289. fecosteryl ester hydrolase (18:1), lipid particle (y003257_EXP_2), EC 3.1.1.13
   0.000278901 prot_Q6C3U6 [cytoplasm] + H2O [lipid particle] + fecosteryl oleate [lipid particle] -> fecosterol [lipid particle] + H+ [lipid particle] + oleate [lipid particle]
   Genes: YALI0E32035g
   Evidence: PMID 16835446
   Note: Reaction included due to orthology and bidirectional BLAST with S. cerevisiae gene, added by getModelFromHomology

1290. lanosteryl ester hydrolase (16:1), lipid particle (y003258_EXP_2), EC 3.1.1.13
   0.000278901 prot_Q6C3U6 [cytoplasm] + H2O [lipid particle] + lanosteryl palmitoleate [lipid particle] -> H+ [lipid particle] + palmitoleate [lipid particle] + lanosterol [lipid particle]
   Genes: YALI0E32035g
   Evidence: PMID 16835446
   Note: Reaction included due to orthology and bidirectional BLAST with S. cerevisiae gene, added by getModelFromHomology

1291. lanosteryl ester hydrolase (18:1), lipid particle (y003259_EXP_2), EC 3.1.1.13
   0.000278901 prot_Q6C3U6 [cytoplasm] + H2O [lipid particle] + lanosteryl oleate [lipid particle] -> H+ [lipid particle] + oleate [lipid particle] + lanosterol [lipid particle]
   Genes: YALI0E32035g
   Evidence: PMID 16835446
   Note: Reaction included due to orthology and bidirectional BLAST with S. cerevisiae gene, added by getModelFromHomology

1292. zymosteryl ester hydrolase (16:1), lipid particle (y003260_EXP_2), EC 3.1.1.13
   0.000278901 prot_Q6C3U6 [cytoplasm] + H2O [lipid particle] + zymosteryl palmitoleate [lipid particle] -> H+ [lipid particle] + zymosterol [lipid particle] + palmitoleate [lipid particle]
   Genes: YALI0E32035g
   Evidence: PMID 16835446
   Note: Reaction included due to orthology and bidirectional BLAST with S. cerevisiae gene, added by getModelFromHomology

1293. zymosterol transport, ER membrane-lipid particle (reversible) (y003720_REV)
   zymosterol [lipid particle] -> zymosterol [endoplasmic reticulum membrane]
   Note: Modeling reaction required for intercellular transport, gene unknown

1294. zymosterol transport, cytoplasm-ER membrane (reversible) (y003553_REV)
   zymosterol [endoplasmic reticulum membrane] -> zymosterol [cytoplasm]
   Note: Modeling reaction required for intercellular transport, gene unknown

1295. zymosterol transport (reversible) (y002107_REV)
   zymosterol [cytoplasm] -> zymosterol [cell envelope]
   Note: Modeling reaction required for intercellular transport, gene unknown

1296. zymosterol transport (y002107)
   zymosterol [cell envelope] -> zymosterol [cytoplasm]
   Note: Modeling reaction required for intercellular transport, gene unknown

1297. zymosterol transport, cytoplasm-ER membrane (y003553)
   zymosterol [cytoplasm] -> zymosterol [endoplasmic reticulum membrane]
   Note: Modeling reaction required for intercellular transport, gene unknown

1298. zymosterol transport, ER membrane-lipid particle (y003720)
   zymosterol [endoplasmic reticulum membrane] -> zymosterol [lipid particle]
   Note: Modeling reaction required for intercellular transport, gene unknown

1299. zymosteryl ester hydrolase (18:1), lipid particle (y003261_EXP_2), EC 3.1.1.13
   0.000278901 prot_Q6C3U6 [cytoplasm] + H2O [lipid particle] + zymosteryl oleate [lipid particle] -> H+ [lipid particle] + zymosterol [lipid particle] + oleate [lipid particle]
   Genes: YALI0E32035g
   Evidence: PMID 16835446
   Note: Reaction included due to orthology and bidirectional BLAST with S. cerevisiae gene, added by getModelFromHomology

1300. zymosteryl ester hydrolase (16:1), cell envelope (y003262_EXP_2), EC 3.1.1.13
   0.000278901 prot_Q6C3U6 [cytoplasm] + H2O [cell envelope] + zymosteryl palmitoleate [cell envelope] -> H+ [cell envelope] + zymosterol [cell envelope] + palmitoleate [cell envelope]
   Genes: YALI0E32035g
   Evidence: PMID 15632184
   Note: Reaction included due to orthology and bidirectional BLAST with S. cerevisiae gene, added by getModelFromHomology

1301. zymosteryl ester hydrolase (18:1), cell envelope (y003263_EXP_2), EC 3.1.1.13
   0.000278901 prot_Q6C3U6 [cytoplasm] + H2O [cell envelope] + zymosteryl oleate [cell envelope] -> H+ [cell envelope] + zymosterol [cell envelope] + oleate [cell envelope]
   Genes: YALI0E32035g
   Evidence: PMID 15632184
   Note: Reaction included due to orthology and bidirectional BLAST with S. cerevisiae gene, added by getModelFromHomology

1302. usage_prot_Q6C3W5
   prot_pool -> prot_Q6C3W5  (cytoplasm)
   Genes: YALI0E31647g

1303. hydrogen peroxide reductase (thioredoxin) (y000550), EC 1.11.1.15
   1.14807e-05 prot_Q6C3W5 + 7.00752e-06 prot_Q6CEJ7 + hydrogen peroxide + TRX1 -> 2 H2O + TRX1 disulphide  (cytoplasm)
   Genes: YALI0E31647g and YALI0B15125g
   Evidence: PMID 15210711
   Note: Reaction included due to orthology and bidirectional BLAST with S. cerevisiae gene, added by getModelFromHomology, manual curated grRules

1304. oxidized thioredoxin transport (y001991)
   TRX1 disulphide [cytoplasm] -> TRX1 disulphide [peroxisome]
   Note: Modeling reaction required for intercellular transport, gene unknown

1305. oxidized thioredoxin transport (reversible) (y001991_REV)
   TRX1 disulphide [peroxisome] -> TRX1 disulphide [cytoplasm]
   Note: Modeling reaction required for intercellular transport, gene unknown

1306. thioredoxin (y001037), EC 1.11.1.15
   1.14807e-05 prot_Q6C3W5 [cytoplasm] + 7.94902e-06 prot_Q6C5B6 [cytoplasm] + hydrogen peroxide [nucleus] + TRX1 [nucleus] -> 2 H2O [nucleus] + TRX1 disulphide [nucleus]
   Genes: YALI0E31647g and YALI0E19448g
   Evidence: PMID 12730197
   Note: Reaction included due to orthology and bidirectional BLAST with S. cerevisiae gene, added by getModelFromHomology, manual curated grRules

1307. usage_prot_Q6C3X3
   prot_pool -> prot_Q6C3X3  (cytoplasm)
   Genes: YALI0E31515g

1308. usage_prot_Q6C3X5
   prot_pool -> prot_Q6C3X5  (cytoplasm)
   Genes: YALI0E31471g

1309. usage_prot_Q6C3Z3
   prot_pool -> prot_Q6C3Z3  (cytoplasm)
   Genes: YALI0E31086g

1310. usage_prot_Q6C3Z4
   prot_pool -> prot_Q6C3Z4  (cytoplasm)
   Genes: YALI0E31064g

1311. phosphate transport (y001244_EXP_4)
   1.76914 prot_Q6C3Z4 [cytoplasm] + H+ [extracellular] + phosphate [extracellular] -> H+ [cytoplasm] + phosphate [cytoplasm]
   Genes: YALI0E31064g
   Note: Reaction included due to orthology and bidirectional BLAST with S. cerevisiae gene, added by getModelFromHomology

1312. phosphate transport (reversible) (y001244_REV_EXP_4)
   1.76914 prot_Q6C3Z4 [cytoplasm] + H+ [cytoplasm] + phosphate [cytoplasm] -> H+ [extracellular] + phosphate [extracellular]
   Genes: YALI0E31064g
   Note: Reaction included due to orthology and bidirectional BLAST with S. cerevisiae gene, added by getModelFromHomology

1313. usage_prot_Q6C3Z7
   prot_pool -> prot_Q6C3Z7  (cytoplasm)
   Genes: YALI0E31009g

1314. usage_prot_Q6C3Z9
   -> prot_Q6C3Z9  (cytoplasm)
   Genes: YALI0E30965g

1315. usage_prot_Q6C416
   prot_pool -> prot_Q6C416  (cytoplasm)
   Genes: YALI0E30591g

1316. usage_prot_Q6C421
   prot_pool -> prot_Q6C421  (cytoplasm)
   Genes: YALI0E30481g

1317. usage_prot_Q6C428
   prot_pool -> prot_Q6C428  (cytoplasm)
   Genes: YALI0E30283g

1318. usage_prot_Q6C433
   prot_pool -> prot_Q6C433  (cytoplasm)
   Genes: YALI0E30129g

1319. usage_prot_Q6C438
   prot_pool -> prot_Q6C438  (cytoplasm)
   Genes: YALI0E29975g

1320. usage_prot_Q6C450
   prot_pool -> prot_Q6C450  (cytoplasm)
   Genes: YALI0E29667g

1321. usage_prot_Q6C454
   prot_pool -> prot_Q6C454  (cytoplasm)
   Genes: YALI0E29579g

1322. usage_prot_Q6C473
   prot_pool -> prot_Q6C473  (cytoplasm)
   Genes: YALI0E29161g

1323. usage_prot_Q6C474
   prot_pool -> prot_Q6C474  (cytoplasm)
   Genes: YALI0E29139g

1324. usage_prot_Q6C482
   -> prot_Q6C482  (cytoplasm)
   Genes: YALI0E28963g

1325. usage_prot_Q6C490
   prot_pool -> prot_Q6C490  (cytoplasm)
   Genes: YALI0E28787g

1326. usage_prot_Q6C4A4
   prot_pool -> prot_Q6C4A4  (cytoplasm)
   Genes: YALI0E28468g

1327. usage_prot_Q6C4B5
   prot_pool -> prot_Q6C4B5  (cytoplasm)
   Genes: YALI0E28237g

1328. usage_prot_Q6C4B9
   prot_pool -> prot_Q6C4B9  (cytoplasm)
   Genes: YALI0E28153g

1329. usage_prot_Q6C4C6
   prot_pool -> prot_Q6C4C6  (cytoplasm)
   Genes: YALI0E27874g

1330. usage_prot_Q6C4E9
   prot_pool -> prot_Q6C4E9  (cytoplasm)
   Genes: YALI0E27346g

1331. usage_prot_Q6C4F1
   prot_pool -> prot_Q6C4F1  (cytoplasm)
   Genes: YALI0E27291g

1332. usage_prot_Q6C4F3
   prot_pool -> prot_Q6C4F3  (cytoplasm)
   Genes: YALI0E27247g

1333. usage_prot_Q6C4F5
   prot_pool -> prot_Q6C4F5  (cytoplasm)
   Genes: YALI0E27203g

1334. ammonia transport (y001115_EXP_1)
   0.973742 prot_Q6C4F5 [cytoplasm] + ammonium [extracellular] -> ammonium [cytoplasm]
   Genes: YALI0E27203g
   Evidence: PMID 12966084
   Note: Reaction included due to orthology and bidirectional BLAST with S. cerevisiae gene, added by getModelFromHomology

1335. ammonia transport (reversible) (y001115_REV_EXP_1)
   0.973742 prot_Q6C4F5 [cytoplasm] + ammonium [cytoplasm] -> ammonium [extracellular]
   Genes: YALI0E27203g
   Evidence: PMID 12966084
   Note: Reaction included due to orthology and bidirectional BLAST with S. cerevisiae gene, added by getModelFromHomology

1336. usage_prot_Q6C4G4
   prot_pool -> prot_Q6C4G4  (cytoplasm)
   Genes: YALI0E27005g

1337. usage_prot_Q6C4H2
   prot_pool -> prot_Q6C4H2  (cytoplasm)
   Genes: YALI0E26829g

1338. usage_prot_Q6C4H7
   prot_pool -> prot_Q6C4H7  (cytoplasm)
   Genes: YALI0E26719g

1339. usage_prot_Q6C4K5
   prot_pool -> prot_Q6C4K5  (cytoplasm)
   Genes: YALI0E26004g

1340. usage_prot_Q6C4K6
   prot_pool -> prot_Q6C4K6  (cytoplasm)
   Genes: YALI0E25982g

1341. usage_prot_Q6C4L7
   prot_pool -> prot_Q6C4L7  (cytoplasm)
   Genes: YALI0E25740g

1342. usage_prot_Q6C4M1
   prot_pool -> prot_Q6C4M1  (cytoplasm)
   Genes: YALI0E25652g

1343. usage_prot_Q6C4N1
   prot_pool -> prot_Q6C4N1  (cytoplasm)
   Genes: YALI0E25091g

1344. usage_prot_Q6C4N2
   prot_pool -> prot_Q6C4N2  (cytoplasm)
   Genes: YALI0E25069g

1345. usage_prot_Q6C4Q2
   prot_pool -> prot_Q6C4Q2  (cytoplasm)
   Genes: YALI0E24607g

1346. usage_prot_Q6C4Q7
   prot_pool -> prot_Q6C4Q7  (cytoplasm)
   Genes: YALI0E24497g

1347. usage_prot_Q6C4S2
   prot_pool -> prot_Q6C4S2  (cytoplasm)
   Genes: YALI0E24167g

1348. usage_prot_Q6C4S7
   prot_pool -> prot_Q6C4S7  (cytoplasm)
   Genes: YALI0E24057g

1349. usage_prot_Q6C4S9
   prot_pool -> prot_Q6C4S9  (cytoplasm)
   Genes: YALI0E24013g

1350. usage_prot_Q6C4T0
   prot_pool -> prot_Q6C4T0  (cytoplasm)
   Genes: YALI0E23991g

1351. usage_prot_Q6C4T4
   prot_pool -> prot_Q6C4T4  (cytoplasm)
   Genes: YALI0E23859g

1352. phosphate transport (y001244_EXP_3)
   1.21034 prot_Q6C4T4 [cytoplasm] + H+ [extracellular] + phosphate [extracellular] -> H+ [cytoplasm] + phosphate [cytoplasm]
   Genes: YALI0E23859g
   Note: Reaction included due to orthology and bidirectional BLAST with S. cerevisiae gene, added by getModelFromHomology

1353. phosphate transport (reversible) (y001244_REV_EXP_3)
   1.21034 prot_Q6C4T4 [cytoplasm] + H+ [cytoplasm] + phosphate [cytoplasm] -> H+ [extracellular] + phosphate [extracellular]
   Genes: YALI0E23859g
   Note: Reaction included due to orthology and bidirectional BLAST with S. cerevisiae gene, added by getModelFromHomology

1354. usage_prot_Q6C4X4
   prot_pool -> prot_Q6C4X4  (cytoplasm)
   Genes: YALI0E22979g

1355. usage_prot_Q6C4X5
   prot_pool -> prot_Q6C4X5  (cytoplasm)
   Genes: YALI0E22957g

1356. UDPgalactose transport (y001271)
   52.3001 prot_Q6C4X5 [cytoplasm] + UDP-D-galactose [cytoplasm] -> UDP-D-galactose [Golgi]
   Genes: YALI0E22957g
   Evidence: PMID 11284009
   Note: Reaction included due to orthology with S. cerevisiae gene, added by getModelFromHomology

1357. usage_prot_Q6C4Y7
   prot_pool -> prot_Q6C4Y7  (cytoplasm)
   Genes: YALI0E22649g

1358. usage_prot_Q6C4Z3
   prot_pool -> prot_Q6C4Z3  (cytoplasm)
   Genes: YALI0E22462g

1359. usage_prot_Q6C504
   prot_pool -> prot_Q6C504  (cytoplasm)
   Genes: YALI0E22198g

1360. usage_prot_Q6C513
   prot_pool -> prot_Q6C513  (cytoplasm)
   Genes: YALI0E21934g

1361. usage_prot_Q6C536
   prot_pool -> prot_Q6C536  (cytoplasm)
   Genes: YALI0E21351g

1362. usage_prot_Q6C538
   prot_pool -> prot_Q6C538  (cytoplasm)
   Genes: YALI0E21307g

1363. usage_prot_Q6C541
   prot_pool -> prot_Q6C541  (cytoplasm)
   Genes: YALI0E21197g

1364. usage_prot_Q6C549
   prot_pool -> prot_Q6C549  (cytoplasm)
   Genes: YALI0E21021g

1365. usage_prot_Q6C551
   prot_pool -> prot_Q6C551  (cytoplasm)
   Genes: YALI0E20977g

1366. usage_prot_Q6C563
   prot_pool -> prot_Q6C563  (cytoplasm)
   Genes: YALI0E20713g

1367. usage_prot_Q6C564
   prot_pool -> prot_Q6C564  (cytoplasm)
   Genes: YALI0E20691g

1368. usage_prot_Q6C574
   prot_pool -> prot_Q6C574  (cytoplasm)
   Genes: YALI0E20471g

1369. usage_prot_Q6C579
   prot_pool -> prot_Q6C579  (cytoplasm)
   Genes: YALI0E20361g

1370. usage_prot_Q6C581
   prot_pool -> prot_Q6C581  (cytoplasm)
   Genes: YALI0E20273g

1371. usage_prot_Q6C584
   prot_pool -> prot_Q6C584  (cytoplasm)
   Genes: YALI0E20207g

1372. usage_prot_Q6C586
   prot_pool -> prot_Q6C586  (cytoplasm)
   Genes: YALI0E20163g

1373. usage_prot_Q6C5A3
   prot_pool -> prot_Q6C5A3  (cytoplasm)
   Genes: YALI0E19723g

1374. usage_prot_Q6C5B6
   prot_pool -> prot_Q6C5B6  (cytoplasm)
   Genes: YALI0E19448g

1375. usage_prot_Q6C5D5
   prot_pool -> prot_Q6C5D5  (cytoplasm)
   Genes: YALI0E18964g

1376. 1-acyl-sn-gylcerol-3-phosphate acyltransferase (y000009_EXP_1), EC 2.3.1.51
   acyl-CoA [lipid particle] + 1-acyl-sn-glycerol 3-phosphate [lipid particle] + 0.61254 prot_Q6C5D5 [cytoplasm] -> phosphatidate [lipid particle] + coenzyme A [lipid particle]
   Genes: YALI0E18964g
   Note: Reaction included due to bidirectional BLAST with S. cerevisiae gene, collapsed lipid metabolism

1377. usage_prot_Q6C5D6
   prot_pool -> prot_Q6C5D6  (cytoplasm)
   Genes: YALI0E18942g

1378. usage_prot_Q6C5D8
   prot_pool -> prot_Q6C5D8  (cytoplasm)
   Genes: YALI0E18898g

1379. usage_prot_Q6C5F0
   prot_pool -> prot_Q6C5F0  (cytoplasm)
   Genes: YALI0E18634g

1380. usage_prot_Q6C5F2
   prot_pool -> prot_Q6C5F2  (cytoplasm)
   Genes: YALI0E18590g

1381. usage_prot_Q6C5G1
   prot_pool -> prot_Q6C5G1  (cytoplasm)
   Genes: YALI0E18348g

1382. usage_prot_Q6C5G4
   prot_pool -> prot_Q6C5G4  (cytoplasm)
   Genes: YALI0E18282g

1383. usage_prot_Q6C5G6
   prot_pool -> prot_Q6C5G6  (cytoplasm)
   Genes: YALI0E18238g

1384. usage_prot_Q6C5G9
   prot_pool -> prot_Q6C5G9  (cytoplasm)
   Genes: YALI0E18139g

1385. usage_prot_Q6C5H4
   prot_pool -> prot_Q6C5H4  (cytoplasm)
   Genes: YALI0E18029g

1386. usage_prot_Q6C5H6
   prot_pool -> prot_Q6C5H6  (cytoplasm)
   Genes: YALI0E17985g

1387. usage_prot_Q6C5H7
   prot_pool -> prot_Q6C5H7  (cytoplasm)
   Genes: YALI0E17963g

1388. usage_prot_Q6C5H9
   prot_pool -> prot_Q6C5H9  (cytoplasm)
   Genes: YALI0E17919g

1389. usage_prot_Q6C5J2
   prot_pool -> prot_Q6C5J2  (cytoplasm)
   Genes: YALI0E17633g

1390. usage_prot_Q6C5J7
   prot_pool -> prot_Q6C5J7  (cytoplasm)
   Genes: YALI0E17479g

1391. usage_prot_Q6C5K1
   -> prot_Q6C5K1  (cytoplasm)
   Genes: YALI0E17391g

1392. usage_prot_Q6C5K3
   prot_pool -> prot_Q6C5K3  (cytoplasm)
   Genes: YALI0E17347g

1393. usage_prot_Q6C5L8
   prot_pool -> prot_Q6C5L8  (cytoplasm)
   Genes: YALI0E16929g

1394. usage_prot_Q6C5L9
   prot_pool -> prot_Q6C5L9  (cytoplasm)
   Genes: YALI0E16907g

1395. usage_prot_Q6C5M4
   prot_pool -> prot_Q6C5M4  (cytoplasm)
   Genes: YALI0E16797g

1396. usage_prot_Q6C5M6
   prot_pool -> prot_Q6C5M6  (cytoplasm)
   Genes: YALI0E16753g

1397. xanthine phosphoribosyltransferase (y001091), EC 2.4.2.-
   19.0082 prot_Q6C5M6 + 9H-xanthine + PRPP -> diphosphate + xanthosine-5-phosphate  (cytoplasm)
   Genes: YALI0E16753g
   KEGG R02142
   Note: Reaction included due to orthology and bidirectional BLAST with S. cerevisiae gene, added by getModelFromHomology

1398. usage_prot_Q6C5M8
   prot_pool -> prot_Q6C5M8  (cytoplasm)
   Genes: YALI0E16709g

1399. usage_prot_Q6C5N1
   prot_pool -> prot_Q6C5N1  (cytoplasm)
   Genes: YALI0E16643g

1400. usage_prot_Q6C5N9
   prot_pool -> prot_Q6C5N9  (cytoplasm)
   Genes: YALI0E16478g

1401. NAD transport (y001229)
   5.79029 prot_Q6C5N9 [cytoplasm] + NAD [cytoplasm] -> NAD [mitochondrion]
   Genes: YALI0E16478g
   Evidence: PMID 16291748, 9169870
   Note: Reaction included due to orthology and bidirectional BLAST with S. cerevisiae gene, added by getModelFromHomology

1402. NAD transport (y001230)
   5.47562 prot_Q6C5N9 [cytoplasm] + dAMP [mitochondrion] + NAD [cytoplasm] -> dAMP [cytoplasm] + NAD [mitochondrion]
   Genes: YALI0E16478g
   Evidence: PMID 16291748
   Note: Reaction included due to orthology and bidirectional BLAST with S. cerevisiae gene, added by getModelFromHomology

1403. NAD transport (y001231)
   5.79029 prot_Q6C5N9 [cytoplasm] + AMP [mitochondrion] + NAD [cytoplasm] -> AMP [cytoplasm] + NAD [mitochondrion]
   Genes: YALI0E16478g
   Evidence: PMID 16291748
   Note: Reaction included due to orthology and bidirectional BLAST with S. cerevisiae gene, added by getModelFromHomology

1404. NAD transport (y001232)
   5.79029 prot_Q6C5N9 [cytoplasm] + dGMP [mitochondrion] + NAD [cytoplasm] -> dGMP [cytoplasm] + NAD [mitochondrion]
   Genes: YALI0E16478g
   Evidence: PMID 16291748
   Note: Reaction included due to orthology and bidirectional BLAST with S. cerevisiae gene, added by getModelFromHomology

1405. usage_prot_Q6C5P1
   prot_pool -> prot_Q6C5P1  (cytoplasm)
   Genes: YALI0E16434g

1406. usage_prot_Q6C5P4
   prot_pool -> prot_Q6C5P4  (cytoplasm)
   Genes: YALI0E16368g

1407. usage_prot_Q6C5P5
   prot_pool -> prot_Q6C5P5  (cytoplasm)
   Genes: YALI0E16346g

1408. usage_prot_Q6C5Q2
   prot_pool -> prot_Q6C5Q2  (cytoplasm)
   Genes: YALI0E16192g

1409. usage_prot_Q6C5Q6
   prot_pool -> prot_Q6C5Q6  (cytoplasm)
   Genes: YALI0E16060g

1410. usage_prot_Q6C5Q8
   prot_pool -> prot_Q6C5Q8  (cytoplasm)
   Genes: YALI0E16016g

1411. fatty-acid--CoA ligase (behenate), ER membrane (y002213)
   28.4073 prot_Q6C5Q8 [cytoplasm] + coenzyme A [endoplasmic reticulum membrane] + ATP [endoplasmic reticulum membrane] + behenate [endoplasmic reticulum membrane] -> docosanoyl-CoA [endoplasmic reticulum membrane] + AMP [endoplasmic reticulum membrane] + diphosphate [endoplasmic reticulum membrane]
   Genes: YALI0E16016g
   Evidence: PMID 22345606
   Note: Reaction included due to orthology and bidirectional BLAST with S. cerevisiae gene, added by getModelFromHomology

1412. fatty-acid--CoA ligase (behenate), ER membrane (reversible) (y002213_REV)
   28.0908 prot_Q6C5Q8 [cytoplasm] + docosanoyl-CoA [endoplasmic reticulum membrane] + AMP [endoplasmic reticulum membrane] + diphosphate [endoplasmic reticulum membrane] -> coenzyme A [endoplasmic reticulum membrane] + ATP [endoplasmic reticulum membrane] + behenate [endoplasmic reticulum membrane]
   Genes: YALI0E16016g
   Evidence: PMID 22345606
   Note: Reaction included due to orthology and bidirectional BLAST with S. cerevisiae gene, added by getModelFromHomology

1413. docosanoyl-CoA transport, cytoplasm-ER membrane (reversible) (y003522_REV)
   docosanoyl-CoA [endoplasmic reticulum membrane] -> docosanoyl-CoA [cytoplasm]
   Note: Modeling reaction required for intercellular transport, gene unknown

1414. docosanoyl-CoA transport, cytoplasm-ER membrane (y003522)
   docosanoyl-CoA [cytoplasm] -> docosanoyl-CoA [endoplasmic reticulum membrane]
   Note: Modeling reaction required for intercellular transport, gene unknown

1415. docosanoyl-CoA transport, lipid particle-cytoplasm (reversible) (y003598_REV)
   docosanoyl-CoA [cytoplasm] -> docosanoyl-CoA [lipid particle]
   Note: Modeling reaction required for intercellular transport, gene unknown

1416. fatty-acid--CoA ligase (behenate), lipid particle (reversible) (y002216_REV)
   28.0908 prot_Q6C5Q8 [cytoplasm] + diphosphate [lipid particle] + AMP [lipid particle] + docosanoyl-CoA [lipid particle] -> coenzyme A [lipid particle] + ATP [lipid particle] + behenate [lipid particle]
   Genes: YALI0E16016g
   Evidence: PMID 22345606
   Note: Reaction included due to orthology and bidirectional BLAST with S. cerevisiae gene, added by getModelFromHomology

1417. fatty-acid--CoA ligase (behenate), lipid particle (y002216)
   28.4073 prot_Q6C5Q8 [cytoplasm] + coenzyme A [lipid particle] + ATP [lipid particle] + behenate [lipid particle] -> diphosphate [lipid particle] + AMP [lipid particle] + docosanoyl-CoA [lipid particle]
   Genes: YALI0E16016g
   Evidence: PMID 22345606
   Note: Reaction included due to orthology and bidirectional BLAST with S. cerevisiae gene, added by getModelFromHomology

1418. docosanoyl-CoA transport, lipid particle-cytoplasm (y003598)
   docosanoyl-CoA [lipid particle] -> docosanoyl-CoA [cytoplasm]
   Note: Modeling reaction required for intercellular transport, gene unknown

1419. docosanoyl-CoA transport, cell envelope-cytoplasm (reversible) (y003613_REV)
   docosanoyl-CoA [cytoplasm] -> docosanoyl-CoA [cell envelope]
   Note: Modeling reaction required for intercellular transport, gene unknown

1420. docosanoyl-CoA transport, cell envelope-cytoplasm (y003613)
   docosanoyl-CoA [cell envelope] -> docosanoyl-CoA [cytoplasm]
   Note: Modeling reaction required for intercellular transport, gene unknown

1421. fatty-acid--CoA ligase (lignoceric acid), ER membrane (y002214)
   28.6753 prot_Q6C5Q8 [cytoplasm] + coenzyme A [endoplasmic reticulum membrane] + ATP [endoplasmic reticulum membrane] + lignoceric acid [endoplasmic reticulum membrane] -> tetracosanoyl-CoA [endoplasmic reticulum membrane] + AMP [endoplasmic reticulum membrane] + diphosphate [endoplasmic reticulum membrane]
   Genes: YALI0E16016g
   Evidence: PMID 22345606
   Note: Reaction included due to orthology and bidirectional BLAST with S. cerevisiae gene, added by getModelFromHomology

1422. fatty-acid--CoA ligase (lignoceric acid), ER membrane (reversible) (y002214_REV)
   28.1979 prot_Q6C5Q8 [cytoplasm] + tetracosanoyl-CoA [endoplasmic reticulum membrane] + AMP [endoplasmic reticulum membrane] + diphosphate [endoplasmic reticulum membrane] -> coenzyme A [endoplasmic reticulum membrane] + ATP [endoplasmic reticulum membrane] + lignoceric acid [endoplasmic reticulum membrane]
   Genes: YALI0E16016g
   Evidence: PMID 22345606
   Note: Reaction included due to orthology and bidirectional BLAST with S. cerevisiae gene, added by getModelFromHomology

1423. lignoceric acid transport, ER membrane-lipid particle (y003683)
   lignoceric acid [endoplasmic reticulum membrane] -> lignoceric acid [lipid particle]
   Note: Modeling reaction required for intercellular transport, gene unknown

1424. fatty-acid--CoA ligase (lignoceric acid), lipid particle (y002217)
   28.6753 prot_Q6C5Q8 [cytoplasm] + coenzyme A [lipid particle] + ATP [lipid particle] + lignoceric acid [lipid particle] -> diphosphate [lipid particle] + AMP [lipid particle] + tetracosanoyl-CoA [lipid particle]
   Genes: YALI0E16016g
   Evidence: PMID 22345606
   Note: Reaction included due to orthology and bidirectional BLAST with S. cerevisiae gene, added by getModelFromHomology

1425. fatty-acid--CoA ligase (lignoceric acid), lipid particle (reversible) (y002217_REV)
   28.1979 prot_Q6C5Q8 [cytoplasm] + diphosphate [lipid particle] + AMP [lipid particle] + tetracosanoyl-CoA [lipid particle] -> coenzyme A [lipid particle] + ATP [lipid particle] + lignoceric acid [lipid particle]
   Genes: YALI0E16016g
   Evidence: PMID 22345606
   Note: Reaction included due to orthology and bidirectional BLAST with S. cerevisiae gene, added by getModelFromHomology

1426. lignoceric acid transport, ER membrane-lipid particle (reversible) (y003683_REV)
   lignoceric acid [lipid particle] -> lignoceric acid [endoplasmic reticulum membrane]
   Note: Modeling reaction required for intercellular transport, gene unknown

1427. lignoceric acid transport, cell envelope-ER membrane (reversible) (y003901_REV)
   lignoceric acid [endoplasmic reticulum membrane] -> lignoceric acid [cell envelope]
   Note: Modeling reaction required for intercellular transport, gene unknown

1428. lignoceric acid transport, cell envelope-ER membrane (y003901)
   lignoceric acid [cell envelope] -> lignoceric acid [endoplasmic reticulum membrane]
   Note: Modeling reaction required for intercellular transport, gene unknown

1429. lignoceric acid transport, ER membrane-ER (y003937)
   lignoceric acid [endoplasmic reticulum membrane] -> lignoceric acid [endoplasmic reticulum]
   Note: Modeling reaction required for intercellular transport, gene unknown

1430. lignoceric acid transport, ER membrane-ER (reversible) (y003937_REV)
   lignoceric acid [endoplasmic reticulum] -> lignoceric acid [endoplasmic reticulum membrane]
   Note: Modeling reaction required for intercellular transport, gene unknown

1431. tetracosanoyl-CoA transport, lipid particle-cytoplasm (y003599)
   tetracosanoyl-CoA [lipid particle] -> tetracosanoyl-CoA [cytoplasm]
   Note: Modeling reaction required for intercellular transport, gene unknown

1432. tetracosanoyl-CoA transport (y002063)
   tetracosanoyl-CoA [cytoplasm] -> tetracosanoyl-CoA [endoplasmic reticulum]
   Note: Modeling reaction required for intercellular transport, gene unknown

1433. tetracosanoyl-CoA transport (reversible) (y002063_REV)
   tetracosanoyl-CoA [endoplasmic reticulum] -> tetracosanoyl-CoA [cytoplasm]
   Note: Modeling reaction required for intercellular transport, gene unknown

1434. tetracosanoyl-CoA transport, cytoplasm-ER membrane (y003523)
   tetracosanoyl-CoA [cytoplasm] -> tetracosanoyl-CoA [endoplasmic reticulum membrane]
   Note: Modeling reaction required for intercellular transport, gene unknown

1435. tetracosanoyl-CoA transport, cytoplasm-ER membrane (reversible) (y003523_REV)
   tetracosanoyl-CoA [endoplasmic reticulum membrane] -> tetracosanoyl-CoA [cytoplasm]
   Note: Modeling reaction required for intercellular transport, gene unknown

1436. tetracosanoyl-CoA transport, lipid particle-cytoplasm (reversible) (y003599_REV)
   tetracosanoyl-CoA [cytoplasm] -> tetracosanoyl-CoA [lipid particle]
   Note: Modeling reaction required for intercellular transport, gene unknown

1437. tetracosanoyl-CoA transport, cell envelope-cytoplasm (reversible) (y003614_REV)
   tetracosanoyl-CoA [cytoplasm] -> tetracosanoyl-CoA [cell envelope]
   Note: Modeling reaction required for intercellular transport, gene unknown

1438. tetracosanoyl-CoA transport, cell envelope-cytoplasm (y003614)
   tetracosanoyl-CoA [cell envelope] -> tetracosanoyl-CoA [cytoplasm]
   Note: Modeling reaction required for intercellular transport, gene unknown

1439. fatty-acid--CoA ligase (cerotic acid), ER membrane (y002215)
   28.3348 prot_Q6C5Q8 [cytoplasm] + coenzyme A [endoplasmic reticulum membrane] + ATP [endoplasmic reticulum membrane] + cerotic acid [endoplasmic reticulum membrane] -> hexacosanoyl-CoA [endoplasmic reticulum membrane] + AMP [endoplasmic reticulum membrane] + diphosphate [endoplasmic reticulum membrane]
   Genes: YALI0E16016g
   Evidence: PMID 22345606
   Note: Reaction included due to orthology and bidirectional BLAST with S. cerevisiae gene, added by getModelFromHomology

1440. fatty-acid--CoA ligase (cerotic acid), ER membrane (reversible) (y002215_REV)
   28.2986 prot_Q6C5Q8 [cytoplasm] + hexacosanoyl-CoA [endoplasmic reticulum membrane] + AMP [endoplasmic reticulum membrane] + diphosphate [endoplasmic reticulum membrane] -> coenzyme A [endoplasmic reticulum membrane] + ATP [endoplasmic reticulum membrane] + cerotic acid [endoplasmic reticulum membrane]
   Genes: YALI0E16016g
   Evidence: PMID 22345606
   Note: Reaction included due to orthology and bidirectional BLAST with S. cerevisiae gene, added by getModelFromHomology